Alanine and aspartate metabolism in Staphylococcus aureus subsp aureus CIG1233
Subsystem of AGORA2 Staphylococcus aureus subsp aureus CIG1233, a genome-scale metabolic model of Staphylococcus aureus subsp aureus CIG1233, version 2.01. It holds 8 reactions and 8 genes.

reaction | equation | compartment | EC | gene rule | PMID
L-alanine dehydrogenase | L-alanine + H2O + NAD+ => H+ + NADH + Ammonium + Pyruvate | cytosol | 1.4.1.1 | 931447.3.2002.peg or 931447.3.2343.peg | -
Alanine Racemase | L-alanine <=> D-alanine | cytosol | 5.1.1.1 | 931447.3.2724.peg | -
D-alanine--D-alanine ligase (EC 6.3.2.4) | 2 D-alanine + ATP => ADP + D-Alanyl-D-alanine + H+ + phosphate | cytosol | 6.3.2.4 | - | -
Argininosuccinate Lyase | N(omega)-(L-Arginino)succinate <=> L-arginine + Fumarate | cytosol | 4.3.2.1 | 931447.3.1481_26.peg or 931447.3.2619_25.peg | -
Argininosuccinate Synthase | L-aspartate + ATP + L-citrulline => AMP + N(omega)-(L-Arginino)succinate + H+ + Diphosphate | cytosol | 6.3.4.5 | 931447.3.1482_23.peg | -
Asparagine Synthase (Glutamine-Hydrolysing) | L-aspartate + ATP + L-glutamine + H2O => AMP + L-asparagine + L-glutamate + H+ + Diphosphate | cytosol | 6.3.5.4 | - | -
L-Asparagine Amidohydrolase / Cyanoamino Acid Metabolism / Nitrogen Metabolism Ec:3.5.1.1 Ec:3.5.1.38 | L-asparagine + H2O => L-aspartate + Ammonium | cytosol | 3.5.1.38 | 931447.3.2040_15.peg | -
Aspartate Transaminase | 2-Oxoglutarate + L-aspartate <=> L-glutamate + Oxaloacetate | cytosol | 2.6.1.1 | 931447.3.2648.peg | -

Genes: 931447.3.2002.peg, 931447.3.2343.peg, 931447.3.2724.peg, 931447.3.1481_26.peg, 931447.3.2619_25.peg, 931447.3.1482_23.peg, 931447.3.2648.peg, 931447.3.2040_15.peg